Organism: Homo sapiens
Category: Metabolite Pathway / Metabolic

Summary:
A triglyceride (TG, triacylglycerol, TAG, or triacylglyceride) is an ester derived from glycerol and three fatty acids. Triglycerides are the main constituents of body fat in humans and other animals, as well as vegetable fat. They are also present in the blood to enable the bidirectional transference of adipose fat and blood glucose from the liver, and are a major component of human skin oils. (Wikipedia) De novo biosynthesis of triglycerides is also known as the phosphatidic acid pathway, and it is mainly associated with the liver and adipose tissue. All membrane-localized enzymes are coloured dark green in the image. First, dihydroxyacetone phosphate (or glycerone phosphate) from glycolysis is used by the cytosolic enzyme glycerol-3-phosphate dehydrogenase [NAD(+)] to synthesize sn-glycerol 3-phosphate. Second, the mitochondrial outer membrane enzyme glycerol-3-phosphate acyltransferase esterifies an acyl-group to the sn-1 position of sn-glycerol 3-phosphate to form 1-acyl-sn-glycerol 3-phosphate (lysophosphatidic acid or LPA). The next three steps are localized to the endoplasmic reticulum membrane. The enzyme 1-acyl-sn-glycerol-3-phosphate acyltransferase converts LPA into phosphatidic acid (1,2-diacyl-sn-glycerol 3-phosphate) by esterifying an acyl-group to the sn-2 position of the glycerol backbone. Next, magnesium-dependent phosphatidate phosphatase catalyzes the conversion of phosphatidic acid into diacylglycerol. Last, the enzyme diacylglycerol O-acyltransferase synthesizes triacylglycerol from diacylglycerol and a fatty acyl-CoA.

Proteins:
Glycerol-3-phosphate acyltransferase 1, mitochondrial (GPAM, Q9HCL2); Glycerol-3-phosphate dehydrogenase [NAD(+)], cytoplasmic (GPD1, P21695); 1-acyl-sn-glycerol-3-phosphate acyltransferase alpha (AGPAT1, Q99943); Diacylglycerol O-acyltransferase 1 (DGAT1, O75907); Phosphatidate phosphatase LPIN1 (LPIN1, Q14693)

Metabolites:
Coenzyme A; DG(24:0/18:2(9Z,12Z)/0:0); Dihydroxyacetone phosphate; Docosahexaenoyl-CoA; Glycerol 3-phosphate; Hydrogen Ion; LPA(24:0/0:0); Linoleoyl-CoA; NAD; NADH; PA(24:0/18:2(9Z,12Z)); Phosphate; TG(24:0/18:2(9Z,12Z)/22:6(4Z,7Z,10Z,13Z,16Z,19Z)); Tetracosanoyl-CoA; Water

Steps:
1. NADH + Dihydroxyacetone phosphate + Hydrogen Ion => NAD + Glycerol 3-phosphate; enzyme: Glycerol-3-phosphate dehydrogenase [NAD(+)], cytoplasmic (GPD1)
2. Tetracosanoyl-CoA + Glycerol 3-phosphate => Coenzyme A + LPA(24:0/0:0); enzyme: Glycerol-3-phosphate acyltransferase 1, mitochondrial (GPAM)
3. Linoleoyl-CoA + LPA(24:0/0:0) => Coenzyme A + PA(24:0/18:2(9Z,12Z)); enzyme: 1-acyl-sn-glycerol-3-phosphate acyltransferase alpha (AGPAT1)
4. Water + PA(24:0/18:2(9Z,12Z)) => DG(24:0/18:2(9Z,12Z)/0:0) + Phosphate; enzyme: Phosphatidate phosphatase LPIN1 (LPIN1)
5. DG(24:0/18:2(9Z,12Z)/0:0) + Docosahexaenoyl-CoA => Coenzyme A + TG(24:0/18:2(9Z,12Z)/22:6(4Z,7Z,10Z,13Z,16Z,19Z)); enzyme: Diacylglycerol O-acyltransferase 1 (DGAT1)

Linked pathways:
Glycolysis via Dihydroxyacetone phosphate

References:
PMID 18238778, PMID 21873652, PMID 16214399, PMID 8944226, PMID 24549054, PMID 7772607, PMID 14702039, PMID 17974005

Pathway: De Novo Triacylglycerol Biosynthesis TG(24:0/18:2(9Z,12Z)/22:6(4Z,7Z,10Z,13Z,16Z,19Z)) (SMP0020407, PW021282)